molybdopterin biosynthesis in an organism or community that the file does not name
Subsystem of UTI89 (PaulineGHG/aucomana), a genome-scale metabolic model of an organism or community that the file does not name. It holds 4 reactions and 7 genes.

- S-adenosyl-L-methionine + GTP + a reduced unknown two electron carrier → (8S)-3',8-cyclo-7,8-dihydroguanosine 5'-triphosphate + L-methionine + 5'-deoxyadenosine + an oxidized unknown electron carrier + H+ in the cytosol. GTP 8,9-lyase (cyclic pyranopterin monophosphate-forming), encoded by UTI89_C0780.
- an [L-cysteine desulfurase]-S-sulfanyl-L-cysteine + a carboxy-adenylated + a reduced unknown two electron carrier → a thiocarboxylated + an oxidized unknown electron carrier + an [L-cysteine desulfurase]-L-cysteine + AMP + H+ in the cytosol. Cnx5 (gene name), encoded by UTI89_C0829.
- L-cysteine + an [L-cysteine desulfurase]-L-cysteine → L-alanine + an [L-cysteine desulfurase]-S-sulfanyl-L-cysteine in the cytosol. subunit of selenocysteine lyase, L-selenocysteine lyase (and L-cysteine desulfurase) monomer, encoded by (UTI89_C1872) or (UTI89_C3183) or (UTI89_C2852).
- cyclic pyranopterin phosphate + 2 a thiocarboxylated + H2O → molybdopterin + 2 a small subunit of molybdopterin synthase + 4 H+ in the cytosol. MPT synthase, encoded by (UTI89_C0784) or (UTI89_C0785).